SRR9222001.asm1 (Gibbons-Lab/2021_microbiome_course_data): Butanoate metabolism
Organism: an organism or community that the file does not name
18 reactions and 17 genes.
The model file names no subsystems; reactions are grouped by the subsystem or pathway that their identifiers have in BiGG, VMH, KEGG or MetaCyc, so a group may be only a fragment of its pathway.

reaction | equation | compartment | EC | gene rule | PMID
Alcohol dehydrogenase (butanol) NADP depnedent | Butanol + NADP+ => Butanal + H+ + NADPH | cytosol | 1.1.1.-, 1.1.1.1, 1.1.1.188, 1.1.1.2, 1.1.1.21 | k141_291_577 | -
Butanol synthase | Butanal + H+ + NADH <=> 1-Butanol + NAD+ | cytosol | 1.1.1.- | k141_214_77 or k141_222_171 or k141_291_577 | -
Butanol synthase (NADPH) | Butanal + H+ + NADPH => 1-Butanol + NADP+ | cytosol | 1.1.1.-, 1.1.1.1, 1.1.1.188, 1.1.1.2, 1.1.1.21 | k141_291_577 | -
3-HYDROXYBUTYRATE-DEHYDROGENASE-RXN | (R)-3-Hydroxybutanoate + NAD+ <=> Acetoacetate + H+ + NADH | cytosol | 1.1.1.30 | k141_53_10 | -
R R  butanediol dehydrogenase | R R 2 3 Butanediol + NAD+ <=> R Acetoin + H+ + NADH | cytosol | 1.1.1.4 | k141_196_39 or k141_234_36 or k141_306_231 | -
Acetoin dehydrogenase | R Acetoin + NAD+ => Diacetyl + H+ + NADH | cytosol | 1.1.1.303 | k141_234_36 or k141_306_226 | -
ACTD_1 | Diacetyl + NADH + H+ => R Acetoin + NAD+ | cytosol | - | k141_195_75 | -
Acetoin dehydrogenase | R Acetoin + NADP+ => Diacetyl + H+ + NADPH | cytosol | - | k141_234_36 | -
SAOR | Diacetyl + NADH + H+ => S-acetoin + NAD+ | cytosol | - | k141_195_75 | -
AAAN | Acetaldehyde + Acetyl-CoA + H+ + NADH <=> S-acetoin + CoA + NAD+ | cytosol | - | k141_291_584 and k141_291_587 | -
Butyrate kinase | ATP + Butyrate (n-C4:0) <=> ADP + Butanoyl phosphate | cytosol | 2.7.2.7 | - | -
Phosphate butyryltransferase | Butanoyl-CoA + Phosphate <=> Butanoyl phosphate + CoA | cytosol | 2.3.1.19 | k141_277_242 | -
HCO3 equilibration reaction | CO2 + H2O <=> H+ + Bicarbonate | cytosol | 4.2.1.1 | k141_214_75 or k141_298_86 or k141_82_204 (can also be spontaneous) | -
HMGL_2 | Hydroxymethylglutaryl CoA => Acetoacetate + Acetyl-CoA | cytosol | - | k141_291_211 | -
T2ECR | Crotonoyl-CoA + H+ + NADPH => Butanoyl-CoA + NADP+ | cytosol | - | k141_222_87 | -
BNOCA | Butanoyl-CoA + H+ + NADPH => Butanal + CoA + NADP+ | cytosol | - | k141_291_577 | -
Butyryl-coA reductase (NADH) | Butanoyl-CoA + H+ + NADH => Butanal + CoA + NAD+ | cytosol | 1.2.1.10, 1.2.1.57, 1.2.1.87 | k141_291_577 | -
VACOAI_2 | 4 H+ + Vinylacetyl-CoA <=> Crotonyl-CoA | cytosol | - | - | -